Lactobacillus acidophilus CIRM-BIA 445 (Tjmoutinho/Lactobacillus): One carbon pool by folate
Organism: Lactobacillus acidophilus
10 reactions and 7 genes.
The model file names no subsystems; reactions are grouped by the subsystem or pathway that their identifiers have in BiGG, VMH, KEGG or MetaCyc, so a group may be only a fragment of its pathway.

1. 5,10-methylenetetrahydrofolate:NADP+ oxidoreductase, EC 1.5.1.5
   NADP + 5-10-Methylenetetrahydrofolate <=> NADPH + 5-10-Methenyltetrahydrofolate  (cytosol)
   Genes: 1226678_._3_._peg_._1129 and 1226678_._3_._peg_._1129

2. 5,10-Methenyltetrahydrofolate 5-hydrolase(decyclizing), EC 3.5.4.9
   H2O + 5-10-Methenyltetrahydrofolate <=> H+ + 10-Formyltetrahydrofolate  (cytosol)
   Genes: (1226678_._3_._peg_._1345 or 1226678_._3_._peg_._963) or (1226678_._3_._peg_._1129 and 1226678_._3_._peg_._1129)

3. Formate:tetrahydrofolate ligase (ADP-forming), EC 6.3.4.3
   ATP + Formate + Tetrahydrofolate <=> ADP + Phosphate + 10-Formyltetrahydrofolate  (cytosol)
   Genes: 1226678_._3_._peg_._1345 or 1226678_._3_._peg_._963

4. rxn03005, EC 2.1.2.2
   2 H+ + Tetrahydrofolate + N-Formyl-GAR <=> H2O + 5-10-Methenyltetrahydrofolate + GAR  (cytosol)
   Genes: 1226678_._3_._peg_._1337

5. S-Aminomethyldihydrolipoylprotein:(6S)-tetrahydrofolate aminomethyltransferase (ammonia-forming), EC 2.1.2.10
   H2O + 5-10-Methenyltetrahydrofolate <=> H+ + 5-Formyltetrahydrofolate  (cytosol)
   Genes: 1226678_._3_._peg_._1337

6. 5-Formyltetrahydrofolate:L-glutamate N-formiminotransferase, EC 2.1.2.5
   L-Glutamate + 5-Formyltetrahydrofolate <=> H+ + Tetrahydrofolate + N-Formyl-L-glutamate  (cytosol)
   Genes: 1226678_._3_._peg_._1119

7. 5,6,7,8-Tetrahydrofolate:NADP+ oxidoreductase, EC 1.5.1.3
   NADP + Tetrahydrofolate <=> NADPH + H+ + Dihydrofolate  (cytosol)
   Genes: 1226678_._3_._peg_._684

8. Dihydrofolate:NADP+ oxidoreductase, EC 1.5.1.3
   NADP + Dihydrofolate <=> NADPH + H+ + Folate  (cytosol)
   Genes: 1226678_._3_._peg_._684

9. 5-Formyltetrahydrofolate cyclo-ligase (ADP-forming), EC 6.3.3.2
   ATP + 5-Formyltetrahydrofolate => ADP + Phosphate + 5-10-Methenyltetrahydrofolate  (cytosol)
   Genes: 1226678_._3_._peg_._1294

10. 5-methyltetrahydrofolate:NAD+ oxidoreductase, EC 1.5.1.20
   NADH + H+ + 5-10-Methylenetetrahydrofolate => NAD + 5-Methyltetrahydrofolate  (cytosol)

Genes: 1226678_._3_._peg_._1129, 1226678_._3_._peg_._1119, 1226678_._3_._peg_._1345, 1226678_._3_._peg_._963, 1226678_._3_._peg_._1294, 1226678_._3_._peg_._1337, 1226678_._3_._peg_._684